Transport in Coxiella burnetii CbuK_Q154
Subsystem of 434924.5 (emmamglass/PATHGENN), a genome-scale metabolic model of Coxiella burnetii CbuK_Q154. It holds 39 reactions.
The model file names no subsystems; reactions are grouped by the subsystem or pathway that their identifiers have in BiGG, VMH, KEGG or MetaCyc, so a group may be only a fragment of its pathway.

reaction | equation | compartment | EC | gene rule | PMID
rxn05513_c: calcium efflux  via ABC system | H2O [extracellular] + Ca2+ [extracellular] + ATP [cytosol] <-> Ca2+ [cytosol] + ADP [cytosol] + Phosphate [cytosol] + H+ [cytosol] | several | 3.6.3.-, 3.6.3.8, 7.2.2.h | - | -
rxn44825_c: Cotransport of L-histidine and H+ | 2 H+ [extracellular] + 2 L-Histidine [extracellular] <-> 2 L-Histidine [cytosol] + 2 H+ [cytosol] | several | - | - | -
rxn08672_c: guanosine transport via diffusion (extracellular to periplasm) | Guanosine [extracellular] <-> Guanosine [cytosol] | several | - | - | -
rxn31585_c: Light_rxn_2 | 3 Phosphate [extracellular] + 3 ADP [cytosol] + 14 H+ [extracellular] <-> 3 H2O [cytosol] + 3 ATP [cytosol] + 11 H+ [cytosol] | several | - | - | -
rxn05168_c: Nonpolar-Amino-Acid-Transporting Atpase | L-Valine [extracellular] + H2O [extracellular] + ATP [cytosol] -> ADP [cytosol] + Phosphate [cytosol] + H+ [cytosol] + L-Valine [cytosol] | several | 3.6.3.22 | - | -
rxn08924_c: Mg2+-Importing Atpase | Mg [extracellular] + H2O [extracellular] + ATP [cytosol] -> ADP [cytosol] + Phosphate [cytosol] + H+ [cytosol] + Mg [cytosol] | several | 3.6.3.2, 7.2.2.m | - | -
rxn46214_c: Cotransport of L-leucine and H+ | 2 L-Leucine [extracellular] + 2 H+ [extracellular] <-> 2 H+ [cytosol] + 2 L-Leucine [cytosol] | several | - | - | -
rxn40745_c: Cotransport of L-phenylalanine and H+ | 2 L-Phenylalanine [extracellular] + 2 H+ [extracellular] <-> 2 L-Phenylalanine [cytosol] + 2 H+ [cytosol] | several | - | - | -
rxn10997_c: Trans-Rxnavi-26458.Ce.Brachyexp.Cytidine_Cytidine | Cytidine [extracellular] <-> Cytidine [cytosol] | several | - | - | -
rxn05149_c: Abc-Type Manganese Permease Complex | Mn2+ [extracellular] + H2O [extracellular] + ATP [cytosol] <-> Mn2+ [cytosol] + ADP [cytosol] + Phosphate [cytosol] + H+ [cytosol] | several | 3.6.3.35, 3.A.1.15.-, 7.2.2.c | - | -
rxn05145_c: Phosphate-Transporting Atpase | H2O [extracellular] + Phosphate [extracellular] + ATP [cytosol] -> ADP [cytosol] + 2 Phosphate [cytosol] + H+ [cytosol] | several | 3.6.3.27, 3.A.1.7.-, 7.3.2.1 | - | -
rxn29082_c: TRANS-RXN-227.cm | Citrulline [extracellular] <-> Citrulline [cytosol] | several | - | - | -
rxn05166_c: Rxnbwi-115367.Ce | Co2+ [extracellular] + H2O [extracellular] + ATP [cytosol] <-> ADP [cytosol] + Phosphate [cytosol] + H+ [cytosol] + Co2+ [cytosol] | several | - | - | -
rxn05223_c: Biotin ABC transporter | BIOT [extracellular] + H2O [extracellular] + ATP [cytosol] -> ADP [cytosol] + Phosphate [cytosol] + H+ [cytosol] + BIOT [cytosol] | several | - | - | -
rxn18579_c: ATP phosphohydrolase (polar-amino-acid-importing) | L-Tyrosine [extracellular] + H2O [extracellular] + ATP [cytosol] -> ADP [cytosol] + Phosphate [cytosol] + H+ [cytosol] + L-Tyrosine [cytosol] | several | 3.6.3.21 | - | -
rxn29888_c: Folate Transport (Plasma Membrane) | Folate [extracellular] <-> Folate [cytosol] | several | - | - | -
rxn10867_c: Nicotinamide Transport | Nicotinamide [extracellular] <-> Nicotinamide [cytosol] | several | - | - | -
rxn08293_c: deoxyadenosine transport via diffusion (extracellular to periplasm) | Deoxyadenosine [extracellular] <-> Deoxyadenosine [cytosol] | several | - | - | -
rxn13097_c: Vitamin B6 Transport (Plasma Membrane) | Pyridoxol [extracellular] <-> Pyridoxol [cytosol] | several | - | - | -
rxn34088_c: JM_Cre_733 | Citrate [extracellular] + Oxaloacetate [extracellular] + H+ [extracellular] <-> Oxaloacetate [cytosol] + H+ [cytosol] + Citrate [cytosol] | several | - | - | -
rxn47471_c: Cotransport of L-methionine and H+ | 2 L-Methionine [extracellular] + 2 H+ [extracellular] <-> 2 L-Methionine [cytosol] + 2 H+ [cytosol] | several | - | - | -
rxn05224_c: Riboflavin permease | Riboflavin [extracellular] <-> Riboflavin [cytosol] | several | - | - | -
rxn18585_c: Nonpolar-Amino-Acid-Transporting Atpase | H2O [extracellular] + ATP [cytosol] + L-Tryptophan [extracellular] -> ADP [cytosol] + Phosphate [cytosol] + L-Tryptophan [cytosol] + H+ [cytosol] | several | 3.6.3.22 | - | -
rxn05177_c: Thiamine Transport Via Abc System | Thiamin [extracellular] + H2O [extracellular] + ATP [cytosol] -> ADP [cytosol] + Phosphate [cytosol] + H+ [cytosol] + Thiamin [cytosol] | several | 7.6.2.p | - | -
rxn31584_c: Light_rxn_1 | 2 NADPH [cytosol] + O2 [cytosol] + 14 H+ [cytosol] -> 2 H2O [extracellular] + 2 NADP [cytosol] + 12 H+ [extracellular] | several | - | - | -
rxn08233_c: Chloride/Proton Antiport | 2 Cl- [extracellular] + H+ [extracellular] <-> H+ [cytosol] + 2 Cl- [cytosol] | several | - | - | -
rxn30509_c: Oxaloacetate Decarboxylase (na pump) | Oxaloacetate [extracellular] + H+ [extracellular] + 2 Na+ [extracellular] <-> CO2 [cytosol] + Pyruvate [cytosol] + 2 Na+ [cytosol] | several | - | - | -
rxn32502_c: - | L-Glutamate [extracellular] + L-Proline [extracellular] <-> L-Glutamate [cytosol] + L-Proline [cytosol] | several | - | - | -
rxn08169_c: Aspartate transport via proton symport (2 H) (periplasm) | L-Aspartate [extracellular] + 2 H+ [extracellular] <-> L-Aspartate [cytosol] + 2 H+ [cytosol] | several | - | - | -
rxn42988_c: Cotransport of L-serine and H+ | 2 L-Serine [extracellular] + 2 H+ [extracellular] <-> 2 L-Serine [cytosol] + 2 H+ [cytosol] | several | - | - | -
rxn05220_c: Trans-Rxnbwi-115362.Ce.Maizeexp.Asn_Asn | L-Asparagine [extracellular] <-> L-Asparagine [cytosol] | several | - | - | -
rxn42058_c: Cotransport of L-glycine and H+ | 2 Glycine [extracellular] + 2 H+ [extracellular] <-> 2 Glycine [cytosol] + 2 H+ [cytosol] | several | - | - | -
rxn05226_c: D-Glucose Transport Via Pep:Pyr Pts | D-Glucose [extracellular] + Phosphoenolpyruvate [cytosol] -> Pyruvate [cytosol] + D-glucose-6-phosphate [cytosol] | several | - | - | -
rxn47859_c: Cotransport of L-alanine and H+ | 2 L-Alanine [extracellular] + 2 H+ [extracellular] <-> 2 L-Alanine [cytosol] + 2 H+ [cytosol] | several | - | - | -
rxn09307_c: L-threonine transport via diffusion (extracellular to periplasm) | L-Threonine [extracellular] <-> L-Threonine [cytosol] | several | - | - | -
rxn05305_c: L-Lysine Transport Out Via Proton Antiport Reversible | L-Lysine [extracellular] + H+ [extracellular] <-> L-Lysine [cytosol] + H+ [cytosol] | several | - | - | -
rxn47074_c: Cotransport of L-cysteine and H+ | 2 H+ [extracellular] + 2 L-Cysteine [extracellular] <-> 2 H+ [cytosol] + 2 L-Cysteine [cytosol] | several | - | - | -
rxn05241_c: L-Isoleucine Transport In Via Sodium Symport | L-Isoleucine [extracellular] + Na+ [extracellular] <-> L-Isoleucine [cytosol] + Na+ [cytosol] | several | - | - | -
rxn27379_c: sodium independent glutamine/arginine exchange | L-Arginine [extracellular] + L-Glutamine [extracellular] <-> L-Arginine [cytosol] + L-Glutamine [cytosol] | several | - | - | -